4F10 (sirno/niche_expansion_data): Aromatic Compounds Degradation, B Ketoadipate pathway
Organism: an organism or community that the file does not name
11 reactions and 9 genes.
The model file names no subsystems; reactions are grouped by the subsystem or pathway that their identifiers have in BiGG, VMH, KEGG or MetaCyc, so a group may be only a fragment of its pathway.

1. Benzoate 1,2-dioxygenase (BZ12DOX), EC 1.14.12.10
   H+ + NADH + O2 + Benzoate => NAD+ + Cis-1,2-Dihydroxycyclohexa-3,5-diene-1-carboxylate  (cytosol)
   Genes: SEED_fig_6666666_336700_peg_3182

2. 1,2-dihydrodihydroxybenzoate dehydrogenase (BZDIOLDH), EC 1.3.1.25
   NAD+ + Cis-1,2-Dihydroxycyclohexa-3,5-diene-1-carboxylate => CO2 + NADH + Catechol  (cytosol)

3. Catechol 1,2-dioxygenase; (CATDOX), EC 1.13.11.1
   O2 + Catechol => 2 H+ + Cis,cis-Muconate  (cytosol)
   Genes: SEED_fig_6666666_336700_peg_1850

4. Muconate cycloisomerase (MUCCYCI), EC 5.5.1.1
   H+ + Cis,cis-Muconate <=> Mucolactone  (cytosol)
   Genes: SEED_fig_6666666_336700_peg_3546 or SEED_fig_6666666_336700_peg_3547

5. Mucolactone isomerase (MUCLI), EC 5.3.3.4
   Mucolactone <=> 5-Oxo-4,5-dihydrofuran-2-acetate  (cytosol)

6. 3-oxoadipate enol-lactone hydrolase (OXOAEL), EC 3.1.1.24
   H2O + 5-Oxo-4,5-dihydrofuran-2-acetate => H+ + 3-Oxoadipate  (cytosol)
   Genes: SEED_fig_6666666_336700_peg_3241

7. Dehydroshikimate dehydratase (DHSKDH), EC 4.2.1.118
   3-Dehydroshikimate => H2O + 3,4-Dihydroxybenzoate  (cytosol)

8. Protocatechuate 3 4 dioxygenase (PCADYOX), EC 1.13.11.3
   O2 + 3,4-Dihydroxybenzoate => 2 H+ + Cis,cis-Butadiene-1,2,4-tricarboxylate  (cytosol)

9. MUCCY kt (MUCCY_kt), EC 5.5.1.2
   H+ + Cis,cis-Butadiene-1,2,4-tricarboxylate => 4-Carboxymuconolactone  (cytosol)
   Genes: SEED_fig_6666666_336700_peg_3243

10. 4CMLCL kt (4CMLCL_kt), EC 4.1.1.44
   H+ + 4-Carboxymuconolactone => CO2 + 5-Oxo-4,5-dihydrofuran-2-acetate  (cytosol)
   Genes: SEED_fig_6666666_336700_peg_2885

11. Vanillateoxygen oxidoreductase  demethylating (VNTDM), EC 1.14.13.82
   H+ + NADH + O2 + Vanillate => Formaldehyde + H2O + NAD+ + 3,4-Dihydroxybenzoate  (cytosol)
   Genes: SEED_fig_6666666_336700_peg_1164 and SEED_fig_6666666_336700_peg_3169